Pantothenate and CoA biosynthesis in Parageobacillus toebii
Subsystem of Parageobacillus_toebii_MAG_02__testmultiplegenomes_RAST_fbamodel_SEED_model (TheMEMOLab/SalmonMicrobialGenomeAtlas_SMGA), a genome-scale metabolic model of Parageobacillus toebii. It holds 13 reactions and 11 genes.
The model file names no subsystems; reactions are grouped by the subsystem or pathway that their identifiers have in BiGG, VMH, KEGG or MetaCyc, so a group may be only a fragment of its pathway.

1. CoA:apo-[acyl-carrier-protein] pantetheinephosphotransferase, EC 2.7.8.-, 2.7.8.7
   CoA + apo-ACP <=> Adenosine 3-5-bisphosphate + ACP  (cytosol_0)
   Genes: Parageobacillus_toebii_MAG_02__testmultiplegenomes.RAST.CDS.1565

2. ATP:pantothenate 4'-phosphotransferase, EC 2.7.1.33
   ATP + PAN => ADP + H+ + 4-phosphopantothenate  (cytosol_0)
   Genes: Parageobacillus_toebii_MAG_02__testmultiplegenomes.RAST.CDS.2631

3. 4 Phosphopantothenate L cysteine ligase, EC 6.3.2.5
   CTP + L-Cysteine + 4-phosphopantothenate => PPi + CMP + 2 H+ + (R)-4'-Phosphopantothenoyl-L-cysteine  (cytosol_0)
   Genes: Parageobacillus_toebii_MAG_02__testmultiplegenomes.RAST.CDS.2376

4. N-[(R)-4'-Phosphopantothenoyl]-L-cysteine carboxy-lyase, EC 4.1.1.36
   H+ + (R)-4'-Phosphopantothenoyl-L-cysteine => CO2 + Phosphopantetheine  (cytosol_0)
   Genes: Parageobacillus_toebii_MAG_02__testmultiplegenomes.RAST.CDS.2376

5. ATP:pantetheine-4'-phosphate adenylyltransferase, EC 2.7.7.3
   ATP + Phosphopantetheine => PPi + Dephospho-CoA  (cytosol_0)
   Genes: Parageobacillus_toebii_MAG_02__testmultiplegenomes.RAST.CDS.2508

6. ATP:dephospho-CoA 3'-phosphotransferase, EC 2.7.1.24
   ATP + Dephospho-CoA => ADP + CoA + H+  (cytosol_0)
   Genes: Parageobacillus_toebii_MAG_02__testmultiplegenomes.RAST.CDS.226 or Parageobacillus_toebii_MAG_02__testmultiplegenomes.RAST.CDS.1241

7. 4 Phosphopantothenate L cysteine ligase, EC 6.3.2.5, 6.3.2.51
   ATP + L-Cysteine + 4-phosphopantothenate => PPi + AMP + 2 H+ + (R)-4'-Phosphopantothenoyl-L-cysteine  (cytosol_0)
   Genes: Parageobacillus_toebii_MAG_02__testmultiplegenomes.RAST.CDS.2376

8. ATP:pantothenate 4'-phosphotransferase, EC 2.7.1.33
   ATP + N-Pantothenoylcysteine => ADP + H+ + (R)-4'-Phosphopantothenoyl-L-cysteine  (cytosol_0)
   Genes: Parageobacillus_toebii_MAG_02__testmultiplegenomes.RAST.CDS.2631

9. Pantoate NADP plus 2 oxidoreductase, EC 1.1.1.169
   NADP + Pantoate <=> NADPH + H+ + 2-Dehydropantoate  (cytosol_0)
   Genes: Parageobacillus_toebii_MAG_02__testmultiplegenomes.RAST.CDS.2517

10. 5 10 Methylenetetrahydrofolate 3 methyl 2 oxobutanoate hydroxymethyltransferase, EC 2.1.2.11
   H2O + 3-Methyl-2-oxobutanoate + 5-10-Methylenetetrahydrofolate <=> Tetrahydrofolate + 2-Dehydropantoate  (cytosol_0)
   Genes: Parageobacillus_toebii_MAG_02__testmultiplegenomes.RAST.CDS.2403

11. ATP:pantothenate 4'-phosphotransferase, EC 2.7.1.33, 2.7.1.34
   ATP + Pantetheine => ADP + H+ + Phosphopantetheine  (cytosol_0)
   Genes: Parageobacillus_toebii_MAG_02__testmultiplegenomes.RAST.CDS.2631

12. 2,3-Dihydroxy-3-methylbutanoate:NADP+ oxidoreductase (isomerizing), EC 1.1.1.86
   NADPH + H+ + ALCTT <=> NADP + 2,3-Dihydroxy-isovalerate  (cytosol_0)
   Genes: Parageobacillus_toebii_MAG_02__testmultiplegenomes.RAST.CDS.798

13. 2,3-Dihydroxy-3-methylbutanoate hydro-lyase, EC 4.2.1.9
   2,3-Dihydroxy-isovalerate => H2O + 3-Methyl-2-oxobutanoate  (cytosol_0)
   Genes: Parageobacillus_toebii_MAG_02__testmultiplegenomes.RAST.CDS.879 or Parageobacillus_toebii_MAG_02__testmultiplegenomes.RAST.CDS.317